Bacteroides ovatus ATCC 8483 (cgj-tang/MAMBO_MCMC_run): Glycine and Serine Metabolism
Organism: Bacteroides ovatus ATCC 8483
5 reactions and 6 genes.
The model file names no subsystems; reactions are grouped by the subsystem or pathway that their identifiers have in BiGG, VMH, KEGG or MetaCyc, so a group may be only a fragment of its pathway.

1. phosphoserine transaminase, EC 2.6.1.52
   3-phosphonatooxypyruvate(3-) + L-glutamate(1-) => 2-Oxoglutarate + O-Phospho-L-serine  (cytosol)
   Genes: 411476.11.peg.3429

2. phosphoserine phosphatase (L-serine), EC 3.1.3.3
   Water + O-Phospho-L-serine => hydrogenphosphate + L-serine  (cytosol)
   Genes: 411476.11.peg.291

3. glycine hydroxymethyltransferase, reversible, EC 2.1.2.1
   L-serine + 5,6,7,8-Tetrahydrofolate <=> Glycine + Water + 5,10-Methylenetetrahydrofolate  (cytosol)
   Genes: 411476.11.peg.187

4. glycine C-acetyltransferase, EC 2.3.1.29
   Acetyl-CoA + Glycine <=> L-2-amino-3-oxobutanoic acid + Coenzyme A  (cytosol)
   Genes: 411476.11.peg.1237 or 411476.11.peg.306

5. L-threonine dehydrogenase, EC 1.1.1.103
   Nicotinamide adenine dinucleotide + L-threonine => L-2-amino-3-oxobutanoic acid + proton + Nicotinamide adenine dinucleotide - reduced  (cytosol)
   Genes: 411476.11.peg.1236